Model Exported from COBRA Toolbox (emilpaulitz/PCM): MetaCyc:mevalonate pathway I (eukaryotes and bacteria)
Organism: Arabidopsis thaliana
4 reactions and 2 genes.

1. isopentenyl-diphosphate Delta3-Delta2-isomerase (R01123_EXP_1), EC 5.3.3.2
   [PR0101] Isopentenyl_diphosphate + 0.000302926 prot_Q42553 => Dimethylallyl_diphosphate  (chloroplast)
   Genes: IPP2 [At3g02780]
   Rhea 23284, 23285; KEGG R01123; MetaNetX MNXR100796

2. isopentenyl-diphosphate Delta3-Delta2-isomerase (reversible) (R01123_REV_EXP_1), EC 5.3.3.2
   Dimethylallyl_diphosphate + 0.000302926 prot_Q42553 => [PR0101] Isopentenyl_diphosphate  (chloroplast)
   Genes: IPP2 [At3g02780]
   Rhea 23284, 23285; KEGG R01123; MetaNetX MNXR100796

3. isopentenyl-diphosphate Delta3-Delta2-isomerase (R01123_EXP_2), EC 5.3.3.2
   [PR0101] Isopentenyl_diphosphate + 0.000308566 prot_Q38929 => Dimethylallyl_diphosphate  (chloroplast)
   Genes: IPP1 [At5g16440]
   Rhea 23284, 23285; KEGG R01123; MetaNetX MNXR100796

4. isopentenyl-diphosphate Delta3-Delta2-isomerase (reversible) (R01123_REV_EXP_2), EC 5.3.3.2
   Dimethylallyl_diphosphate + 0.000308566 prot_Q38929 => [PR0101] Isopentenyl_diphosphate  (chloroplast)
   Genes: IPP1 [At5g16440]
   Rhea 23284, 23285; KEGG R01123; MetaNetX MNXR100796

Genes: IPP2, IPP1